# Metabolic pathways - Dreissena polymorpha (zebra mussel) (part 8 of 11)
KEGG pathway dpol01100
Organism: Dreissena polymorpha (zebra mussel) (Eukaryotes > Animals > other Protostomes > Mollusks)
Projected from a reference pathway through KEGG orthologs, so not all of it need apply to this organism.

## Further reactions
* N-Acetyl-D-glucosamine <=> N-Acetyl-D-mannosamine (R01207, EC 5.1.3.8). Catalysed by N-acylglucosamine 2-epimerase: 127851067, 127851068, 127851070, 127851317, 127851788.
* Chitin <=> Chitobiose. Chitin + H2O <=> Chitobiose + Chitin (R02334, EC 3.2.1.14). Catalysed by chitinase: 127845018, 127851574, 127855879, 127858561, 127866396, 127866397, 127868019, 127868030, 127868031, 127868747, 127869880, 127870029, 127871539.
* Chitobiose <=> N-Acetyl-D-glucosamine. Chitobiose + H2O <=> 2 N-Acetyl-D-glucosamine (R00022, EC 3.2.1.52). Catalysed by hexosaminidase: 127850376, 127858698, 127869325, 127877112.
* Uroporphyrinogen I <=> Coproporphyrinogen I. Uroporphyrinogen I <=> Coproporphyrinogen I + 4 CO2 (R04972, EC 4.1.1.37). Catalysed by uroporphyrinogen decarboxylase: 127862424.
* Chlorophyllide <=> Chlorophyll a. Chlorophyll a + H2O <=> Chlorophyllide + Phytol (R05618, EC 3.1.1.14). Catalysed by chlorophyllase: 127845313, 127845546, 127845868, 127846216.
* Heme <=> Cytochrome c. Cytochrome c <=> Apocytochrome c + Heme (R02480, EC 4.4.1.17). Catalysed by cytochrome c heme-lyase: 127855273.
* Heme <=> Heme O. Heme + H2O + trans,trans-Farnesyl diphosphate <=> Heme O + Diphosphate (R07411, EC 2.5.1.141). Catalysed by heme o synthase: 127866405, 127866406.
* L-Proline <=> Hydroxyproline. L-Proline + 2-Oxoglutarate + Oxygen <=> Hydroxyproline + Succinate + CO2 (R01252, EC 1.14.11.2). Catalysed by prolyl 4-hydroxylase: 127866283, 127871420.
* Hydroxyproline <=> L-1-Pyrroline-3-hydroxy-5-carboxylate. Hydroxyproline + NAD+ <=> L-1-Pyrroline-3-hydroxy-5-carboxylate + NADH + H+ (R03291, EC 1.5.1.2). Catalysed by pyrroline-5-carboxylate reductase: 127847870, 127848271.
* Hydroxyproline <=> L-1-Pyrroline-3-hydroxy-5-carboxylate. Hydroxyproline + NADP+ <=> L-1-Pyrroline-3-hydroxy-5-carboxylate + NADPH + H+ (R03293, EC 1.5.1.2). Catalysed by pyrroline-5-carboxylate reductase: 127847870, 127848271.
* Hydroxyproline <=> L-1-Pyrroline-3-hydroxy-5-carboxylate. Hydroxyproline + Quinone <=> L-1-Pyrroline-3-hydroxy-5-carboxylate + Hydroquinone (R03295, EC 1.5.5.3). Catalysed by hydroxyproline dehydrogenase: 127877427.
* alpha-D-Ribose 1-phosphate <=> D-Ribose 5-phosphate (R01057, EC 5.4.2.2, 5.4.2.7). Catalysed by phosphoglucomutase / phosphopentomutase: 127877249, 127877771.
* UMP <=> Uridine. UMP + H2O <=> Uridine + Orthophosphate (R00963, EC 3.1.3.5). Catalysed by 5'-nucleotidase: 127840975, 127843595, 127848211, 127868164; 5'-nucleotidase: 127850985, 127851399, 127851715.
* UMP <=> Uridine. UTP + Uridine <=> UDP + UMP (R00967). Catalysed by uridine kinase: 127839078, 127842898.
* UMP <=> Uridine. GTP + Uridine <=> GDP + UMP (R00968, EC 2.7.1.48). Catalysed by uridine kinase: 127839078, 127842898.
* UMP <=> Uridine. ITP + Uridine <=> IDP + UMP (R00970). Catalysed by uridine kinase: 127839078, 127842898.
* UMP <=> Uridine. dGTP + Uridine <=> dGDP + UMP (R01880). Catalysed by uridine kinase: 127839078, 127842898.
* UMP <=> Uridine. dTTP + Uridine <=> dTDP + UMP (R02097). Catalysed by uridine kinase: 127839078, 127842898.
* UMP <=> Uridine. dCTP + Uridine <=> dCDP + UMP (R02327). Catalysed by uridine kinase: 127839078, 127842898.
* UMP <=> Uridine. dUTP + Uridine <=> dUDP + UMP (R02332). Catalysed by uridine kinase: 127839078, 127842898.
* Riboflavin <=> FMN. FMN + H2O <=> Riboflavin + Orthophosphate (R00548, EC 3.1.3.2). Catalysed by tartrate-resistant acid phosphatase type 5: 127855193, 127861365, 127861366, 127862083; low molecular weight phosphotyrosine protein phosphatase: 127833980; lysosomal acid phosphatase: 127855391, 127876839.
* Thiamin diphosphate <=> Thiamin monophosphate. Thiamin diphosphate + H2O <=> Thiamin monophosphate + Orthophosphate (R00615, EC 3.6.1.15). Catalysed by nucleoside-triphosphatase: 127871860.
* Thiamin diphosphate <=> Thiamin triphosphate. Thiamin diphosphate + ADP <=> Thiamin triphosphate + AMP (R11319, EC 2.7.4.3). Catalysed by adenylate kinase: 127842742, 127864820, 127864822, 127871830.
* 1-Phosphatidyl-D-myo-inositol <=> Inositol 1-phosphate. 1-Phosphatidyl-D-myo-inositol + H2O <=> Inositol 1-phosphate + 1,2-Diacyl-sn-glycerol (R03332, EC 3.1.4.11, 4.6.1.13). Catalysed by phosphatidylinositol phospholipase C, gamma-1: 127846015, 127846016; 1-phosphatidylinositol phosphodiesterase: 127836979, 127875087; phosphatidylinositol phospholipase C, delta: 127845704, 127859635; phosphatidylinositol phospholipase C, beta: 127873054, 127873212.
* Inositol 1-phosphate <=> myo-Inositol. Inositol 1-phosphate + H2O <=> myo-Inositol + Orthophosphate (R01185, EC 3.1.3.25). Catalysed by myo-inositol-1(or 4)-monophosphatase: 127844227, 127845873.
* myo-Inositol <=> 2,4,6/3,5-Pentahydroxycyclohexanone. myo-Inositol + NAD+ <=> 2,4,6/3,5-Pentahydroxycyclohexanone + NADH + H+ (R01183, EC 1.1.1.18). Catalysed by myo-inositol 2-dehydrogenase / D-chiro-inositol 1-dehydrogenase: 127836439, 127881179.
* myo-Inositol + CDP-diacylglycerol <=> 1-Phosphatidyl-D-myo-inositol. CDP-diacylglycerol + myo-Inositol <=> CMP + 1-Phosphatidyl-D-myo-inositol (R01802, EC 2.7.8.11). Catalysed by CDP-diacylglycerol--inositol 3-phosphatidyltransferase: 127837245, 127839333, 127852400.
* 1-Phosphatidyl-D-myo-inositol <=> 1-Phosphatidyl-1D-myo-inositol 3-phosphate. ATP + 1-Phosphatidyl-D-myo-inositol <=> ADP + 1-Phosphatidyl-1D-myo-inositol 3-phosphate (R03362, EC 2.7.1.137, 2.7.1.154). Catalysed by phosphatidylinositol 3-kinase: 127877639; phosphatidylinositol-4-phosphate 3-kinase: 127847468.
* 1-Phosphatidyl-D-myo-inositol <=> 1-Phosphatidyl-1D-myo-inositol 3-phosphate. 1-Phosphatidyl-1D-myo-inositol 3-phosphate + H2O <=> 1-Phosphatidyl-D-myo-inositol + Orthophosphate (R03363, EC 3.1.3.67). Catalysed by phosphatidylinositol-3,4,5-trisphosphate 3-phosphatase and dual-specificity protein phosphatase PTEN: 127868759.
* 1-Phosphatidyl-D-myo-inositol <=> 1-Phosphatidyl-1D-myo-inositol 4-phosphate. 1-Phosphatidyl-1D-myo-inositol 4-phosphate + H2O <=> 1-Phosphatidyl-D-myo-inositol + Orthophosphate (R11680, EC 3.1.3.-). Catalysed by phosphatidylinositol 4-phosphatase: 127845490; phosphatidylinositol 4-phosphatase: 127840838.
* 1-Phosphatidyl-1D-myo-inositol 4-phosphate <=> 1-Phosphatidyl-D-myo-inositol 4,5-bisphosphate. 1-Phosphatidyl-D-myo-inositol 4,5-bisphosphate + H2O <=> 1-Phosphatidyl-1D-myo-inositol 4-phosphate + Orthophosphate (R04404, EC 3.1.3.36). Catalysed by inositol polyphosphate 5-phosphatase INPP5B/F: 127851899; synaptojanin: 127843911.
* 1-Phosphatidyl-1D-myo-inositol 4-phosphate <=> 1-Phosphatidyl-1D-myo-inositol 3,4-bisphosphate. ATP + 1-Phosphatidyl-1D-myo-inositol 4-phosphate <=> ADP + 1-Phosphatidyl-1D-myo-inositol 3,4-bisphosphate (R05795, EC 2.7.1.154). Catalysed by phosphatidylinositol-4-phosphate 3-kinase: 127847468.
* 1-Phosphatidyl-1D-myo-inositol 3,4-bisphosphate <=> 1-Phosphatidyl-1D-myo-inositol 3-phosphate. 1-Phosphatidyl-1D-myo-inositol 3,4-bisphosphate + H2O <=> 1-Phosphatidyl-1D-myo-inositol 3-phosphate + Orthophosphate (R07299, EC 3.1.3.66). Catalysed by inositol polyphosphate-4-phosphatase: 127877744.
* (GlcN)1 (Ino-P)1 <=> 6-(alpha-D-glucosaminyl)-1D-myo-inositol. G00144 + H2O <=> 6-(alpha-D-glucosaminyl)-1D-myo-inositol + Phosphatidate (R06623, EC 3.1.4.50). Catalysed by glycosylphosphatidylinositol phospholipase D: 127843817.
* (GlcN)1 (Ino(acyl)-P)1 (Man)4 (EtN)1 (P)1 <=> (GlcN)1 (Ino(acyl)-P)1 (Man)4 (EtN)2 (P)2. Phosphatidylethanolamine + G00140 <=> 1,2-Diacyl-sn-glycerol + G00141 (R05923, EC 2.7.-.-). Catalysed by GPI ethanolamine phosphate transferase 2/3 subunit F: 127873908; GPI ethanolamine phosphate transferase 3 subunit O: 127877395.
* (GlcN)1 (Ino(acyl)-P)1 (Man)4 (EtN)2 (P)2 <=> (GlcN)1 (Ino(acyl)-P)1 (Man)4 (EtN)3 (P)3. Phosphatidylethanolamine + G00141 <=> 1,2-Diacyl-sn-glycerol + G00151 (R05924, EC 2.7.-.-). Catalysed by GPI ethanolamine phosphate transferase 2/3 subunit F: 127873908; ethanolamine phosphate transferase 2 subunit G: 127855253.
* 2-Polyprenyl-6-methoxyphenol <=> 2-Polyprenyl-6-methoxy-1,4-benzoquinone. 2-Polyprenyl-6-methoxyphenol + Oxygen <=> 2-Polyprenyl-6-methoxy-1,4-benzoquinone + H2O (R08773, EC 1.14.13.-). Catalysed by 4-hydroxy-3-polyprenylbenzoate 5-hydroxylase / 2-methoxy-6-polyprenylphenol 4-hydroxylase: 127875109.
* 2-Polyprenyl-6-methoxy-1,4-benzoquinone <=> 2-Polyprenyl-3-methyl-6-methoxy-1,4-benzoquinone. 2-Polyprenyl-6-methoxy-1,4-benzoquinone + S-Adenosyl-L-methionine <=> 2-Polyprenyl-3-methyl-6-methoxy-1,4-benzoquinone + S-Adenosyl-L-homocysteine (R08774). Catalysed by 2-methoxy-6-polyprenyl-1,4-benzoquinol methylase: 127834118.
* 2-Polyprenyl-3-methyl-6-methoxy-1,4-benzoquinone <=> 2-Polyprenyl-3-methyl-5-hydroxy-6-methoxy-1,4-benzoquinone. 2-Polyprenyl-3-methyl-6-methoxy-1,4-benzoquinone + Reduced acceptor + Oxygen <=> 2-Polyprenyl-3-methyl-5-hydroxy-6-methoxy-1,4-benzoquinone + Acceptor + H2O (R08775, EC 1.14.13.-). Catalysed by 3-demethoxyubiquinol 3-hydroxylase: 127866334.
* L-Homocysteine <=> L-Methionine. S-Methyl-L-methionine + L-Homocysteine <=> 2 L-Methionine (R11063, EC 2.1.1.10). Catalysed by homocysteine S-methyltransferase: 127835273.
* Sucrose <=> D-Glucose + D-Fructose. Sucrose + H2O <=> D-Fructose + D-Glucose (R00801, EC 3.2.1.20). Catalysed by maltase-glucoamylase: 127861997; lysosomal alpha-glucosidase: 127866390, 127866586.
* alpha,alpha-Trehalose <=> D-Glucose. alpha,alpha-Trehalose + H2O <=> 2 D-Glucose (R00010, EC 3.2.1.28). Catalysed by alpha,alpha-trehalase: 127847565, 127849306.
* Cellobiose <=> D-Glucose. Cellobiose + H2O <=> 2 D-Glucose (R00306, EC 3.2.1.21). Catalysed by beta-glucosidase: 127850818, 127852358.
* Cellulose <=> Cellodextrin. Cellulose + H2O <=> Cellulose + Cellodextrin (R11307, EC 3.2.1.4). Catalysed by endoglucanase: 127850403, 127866176.
* Cellodextrin <=> Cellobiose. Cellodextrin + (n-2) H2O <=> (n-2) D-Glucose + Cellobiose (R02887, EC 3.2.1.21). Catalysed by beta-glucosidase: 127850818, 127852358.
* Cellodextrin <=> Cellobiose (R11308, EC 3.2.1.4). Catalysed by endoglucanase: 127850403, 127866176.
* beta-D-Glucoside <=> D-Glucose. beta-D-Glucoside + H2O <=> D-Glucose + ROH (R03527, EC 3.2.1.21). Catalysed by beta-glucosidase: 127850818, 127852358.
* D-Glucuronolactone <=> D-Glucarate. D-Glucuronolactone + NAD+ + 2 H2O <=> D-Glucarate + NADH + H+ (R02957, EC 1.2.1.3). Catalysed by aldehyde dehydrogenase (NAD+): 127833728, 127845412, 127853030, 127853031, 127877051; aldehyde dehydrogenase family 9 member A1: 127877684; aldehyde dehydrogenase family 7 member A1: 127880145.
* L-Arabitol <=> L-Arabinose. L-Arabitol + NAD+ <=> L-Arabinose + NADH + H+ (R01758, EC 1.1.1.21). Catalysed by aldehyde reductase: 127871482.
* L-Arabitol <=> L-Arabinose. L-Arabitol + NADP+ <=> L-Arabinose + NADPH + H+ (R01759, EC 1.1.1.21). Catalysed by aldehyde reductase: 127871482.
* (GlcNAc)3 (Man)3 (Asn)1 <=> (GlcNAc)3 (LFuc)1 (Man)3 (Asn)1. GDP-L-fucose + G00014 <=> GDP + G10770 (R09319, EC 2.4.1.68). Catalysed by glycoprotein 6-alpha-L-fucosyltransferase: 127831268, 127850559, 127871832, 127871838, 127873148, 127873229.
* (Gal)1 (GlcNAc)2 (LFuc)1 (Man)3 (Asn)1 <=> (Gal)1 (GlcNAc)2 (LFuc)2 (Man)3 (Asn)1. GDP-L-fucose + G13058 <=> GDP + G13059 (R09324, EC 2.4.1.-). Catalysed by alpha-1,3-fucosyltransferase: 127853682, 127866592, 127867635, 127867651, 127874649.
* (GlcNAc)3 (LFuc)1 (Man)3 (Asn)1 <=> (GlcNAc)3 (LFuc)2 (Man)3. GDP-L-fucose + G10770 <=> GDP + G05477 (R11318, EC 2.4.1.214). Catalysed by glycoprotein 3-alpha-L-fucosyltransferase: 127831519, 127831529, 127831557, 127833669, 127833670, 127835094.
* (GlcNAc)4 (Man)3 (Xyl)1 (Asn)1 <=> (GlcNAc)4 (LFuc)1 (Man)3 (Xyl)1 (Asn)1. GDP-L-fucose + G00179 <=> GDP + G13056 (R09318, EC 2.4.1.214). Catalysed by glycoprotein 3-alpha-L-fucosyltransferase: 127831519, 127831529, 127831557, 127833669, 127833670, 127835094.
* Indole-3-acetaldehyde <=> Indole-3-acetate. Indole-3-acetaldehyde + NAD+ + H2O <=> Indole-3-acetate + NADH + H+ (R02678, EC 1.2.1.3). Catalysed by aldehyde dehydrogenase (NAD+): 127833728, 127845412, 127853030, 127853031, 127877051; aldehyde dehydrogenase family 9 member A1: 127877684; aldehyde dehydrogenase family 7 member A1: 127880145.
* L-Tryptophan <=> Indolepyruvate. L-Tryptophan + H2O + Oxygen <=> Indolepyruvate + Ammonia + Hydrogen peroxide (R00677, EC 1.4.3.2). Catalysed by L-amino-acid oxidase: 127841634, 127869074, 127870092.
* (Indol-3-yl)acetamide <=> Indole-3-acetate. (Indol-3-yl)acetamide + H2O <=> Indole-3-acetate + Ammonia (R03096, EC 3.5.1.4). Catalysed by amidase: 127831151, 127842265.
* 3,4-Dihydroxyphenylacetaldehyde <=> 3,4-Dihydroxyphenylacetate. 3,4-Dihydroxyphenylacetaldehyde + NAD+ + H2O <=> 3,4-Dihydroxyphenylacetate + NADH + H+ (R03300, EC 1.2.1.5). Catalysed by aldehyde dehydrogenase (NAD(P)+): 127834923, 127881352.
* 3,4-Dihydroxyphenylacetaldehyde <=> 3,4-Dihydroxyphenylacetate. 3,4-Dihydroxyphenylacetaldehyde + NADP+ + H2O <=> 3,4-Dihydroxyphenylacetate + NADPH + H+ (R03302, EC 1.2.1.5). Catalysed by aldehyde dehydrogenase (NAD(P)+): 127834923, 127881352.
* L-Formylkynurenine <=> Formylanthranilate. L-Formylkynurenine + H2O <=> Formylanthranilate + L-Alanine (R03936, EC 3.7.1.3). Catalysed by kynureninase: 127864478.
* Formylanthranilate <=> Anthranilate. Formylanthranilate + H2O <=> Formate + Anthranilate (R00988, EC 3.5.1.9). Catalysed by arylformamidase: 127831297, 127850343.
* Anthranilate <=> L-Kynurenine. L-Kynurenine + H2O <=> Anthranilate + L-Alanine (R00987, EC 3.7.1.3). Catalysed by kynureninase: 127864478.
* L-Kynurenine <=> 4-(2-Aminophenyl)-2,4-dioxobutanoate. L-Kynurenine + 2-Oxoglutarate <=> 4-(2-Aminophenyl)-2,4-dioxobutanoate + L-Glutamate (R01956, EC 2.6.1.7). Catalysed by kynurenine---oxoglutarate transaminase / cysteine-S-conjugate beta-lyase / glutamine---phenylpyruvate transaminase: 127839043; kynurenine/2-aminoadipate aminotransferase: 127832387, 127861392.
* 3-Hydroxyanthranilate <=> Cinnavalininate. 2 3-Hydroxyanthranilate + 4 Oxygen <=> Cinnavalininate + 2 Superoxide + 2 Hydrogen peroxide + 2 H+ (R02670, EC 1.11.1.6). Catalysed by catalase: 127849679, 127849695, 127851525, 127851622, 127854756.
* Nicotinate D-ribonucleotide <=> Nicotinate. Nicotinate D-ribonucleotide + Diphosphate + ADP + Orthophosphate <=> Nicotinate + 5-Phospho-alpha-D-ribose 1-diphosphate + ATP + H2O + H+ (R01724, EC 6.3.4.21). Catalysed by nicotinate phosphoribosyltransferase: 127850304.
* Nicotinate D-ribonucleotide <=> Deamino-NAD+. Deamino-NAD+ + H2O <=> AMP + Nicotinate D-ribonucleotide (R03004, EC 3.6.1.22). Catalysed by NAD+ diphosphatase: 127879086.
* Nicotinate D-ribonucleotide <=> Nicotinate D-ribonucleoside. Nicotinate D-ribonucleotide + H2O <=> Nicotinate D-ribonucleoside + Orthophosphate (R03346, EC 3.1.3.5). Catalysed by 5'-nucleotidase: 127840975, 127843595, 127848211, 127868164; 5'-nucleotidase: 127850985, 127851399, 127851715.
* Nicotinate D-ribonucleoside <=> Nicotinate. Nicotinate D-ribonucleoside + Orthophosphate <=> Nicotinate + alpha-D-Ribose 1-phosphate + H+ (R02295, EC 2.4.2.1). Catalysed by purine-nucleoside phosphorylase: 127882011.
* Nicotinate D-ribonucleotide <=> Nicotinate D-ribonucleoside. Nicotinate D-ribonucleotide + ADP <=> Nicotinate D-ribonucleoside + ATP (R03347, EC 2.7.1.173). Catalysed by nicotinamide/nicotinate riboside kinase: 127877636.
* NAD+ <=> Nicotinamide. NAD+ + H2O <=> Nicotinamide + ADP-ribose (R00102, EC 3.2.2.6). Catalysed by ADP-ribosyl cyclase 2: 127875390, 127878167; NAD(+) hydrolase SARM1: 127853592, 127853634.
* NAD+ <=> NADP+. ATP + NAD+ <=> ADP + NADP+ (R00104, EC 2.7.1.23). Catalysed by NAD+ kinase: 127841825, 127861535.
* NAD+ <=> Nicotinamide. NAD+ + Histone N6-acetyl-L-lysine + H2O <=> Nicotinamide + Histone-L-lysine + O-Acetyl-ADP-ribose + H+ (R10633, EC 2.3.1.286). Catalysed by NAD-dependent protein deacetylase sirtuin 1: 127866000; NAD-dependent protein deacetylase sirtuin 2: 127874966, 127874969; NAD-dependent protein deacetylase/lipoamidase sirtuin 4: 127839700; NAD-dependent protein deacetylase sirtuin 5: 127843262; NAD-dependent protein deacetylase sirtuin 6: 127853131, 127876184.
* NAD+ <=> Nicotinamide. NAD+ + Protein N6-acetyl-L-lysine + H2O <=> Nicotinamide + Protein lysine + O-Acetyl-ADP-ribose + H+ (R10634, EC 2.3.1.286). Catalysed by NAD-dependent protein deacetylase sirtuin 1: 127866000; NAD-dependent protein deacetylase sirtuin 2: 127874966, 127874969; NAD-dependent protein deacetylase/lipoamidase sirtuin 4: 127839700; NAD-dependent protein deacetylase sirtuin 5: 127843262; NAD-dependent protein deacetylase sirtuin 6: 127853131, 127876184.
* NAD+ <=> NADP+. NADPH + NAD+ + H+ <=> NADP+ + NADH + H+ (R13176, EC 7.1.1.1). Catalysed by proton-translocating NAD(P)+ transhydrogenase: 127864476, 127866098.
* dGDP <=> dGTP. dGTP + Pyruvate <=> dGDP + Phosphoenolpyruvate (R01858, EC 2.7.1.40). Catalysed by pyruvate kinase: 127848826.
* dGDP <=> dGMP. ATP + dGMP <=> ADP + dGDP (R02090, EC 2.7.4.8). Catalysed by guanylate kinase: 127847589.
* dCDP <=> dCMP. ATP + dCMP <=> ADP + dCDP (R01665, EC 2.7.4.14). Catalysed by UMP-CMP kinase: 127860834.
* dCDP <=> dCMP. dCDP + H2O <=> dCMP + Orthophosphate (R01667, EC 3.6.1.12). Catalysed by dCTP diphosphatase: 127839851.
* Links Enzyme N6-(lipoyl)lysine + 4-Methyl-2-oxopentanoate and [Dihydrolipoyllysine-residue (2-methylpropanoyl)transferase] S-(3-methylbutanoyl)dihydrolipoyllysine. 4-Methyl-2-oxopentanoate + Enzyme N6-(lipoyl)lysine <=> [Dihydrolipoyllysine-residue (2-methylpropanoyl)transferase] S-(3-methylbutanoyl)dihydrolipoyllysine + CO2 (R01702, EC 1.2.4.4). Catalysed by 2-oxoisovalerate dehydrogenase E1 component subunit alpha: 127874688; 2-oxoisovalerate dehydrogenase E1 component subunit beta: 127850325.
* L-Alanine <=> D-Alanine (R00401, EC 5.1.1.1). Catalysed by alanine racemase: 127866498, 127866502.
* L-Arginine <=> N(omega)-Hydroxyarginine. L-Arginine + Oxygen + NADPH + H+ <=> N(omega)-Hydroxyarginine + NADP+ + H2O (R00558, EC 1.14.13.39). Catalysed by nitric-oxide synthase, brain: 127856546.
* N(omega)-Hydroxyarginine <=> Nitric oxide. NADPH + 2 N(omega)-Hydroxyarginine + 2 Oxygen + H+ <=> NADP+ + 2 Nitric oxide + 2 L-Citrulline + 2 H2O (R00111, EC 1.14.13.39). Catalysed by nitric-oxide synthase, brain: 127856546.
* 4-Guanidinobutanamide <=> 4-Guanidinobutanoate. 4-Guanidinobutanamide + H2O <=> 4-Guanidinobutanoate + Ammonia (R03180, EC 3.5.1.4). Catalysed by amidase: 127831151, 127842265.
* 4-Aminobutanoate <=> Homocarnosine. ATP + L-Histidine + 4-Aminobutanoate <=> ADP + Orthophosphate + Homocarnosine (R01991, EC 6.3.2.11). Catalysed by carnosine synthase: 127831335, 127831459, 127835619, 127835874, 127835878, 127840179, 127842007, 127846254, 127847009, 127847010, 127847019, 127848476.
* 4-Aminobutanoate <=> Homocarnosine. Homocarnosine + H2O <=> 4-Aminobutanoate + L-Histidine (R01992, EC 3.4.13.18). Catalysed by cytosolic nonspecific dipeptidase: 127870035.
* 4-Guanidinobutanoate <=> 4-Aminobutanoate. 4-Guanidinobutanoate + H2O <=> 4-Aminobutanoate + Urea (R01990, EC 3.5.3.7). Catalysed by taurocyamine/4-guanidinobutanoate/3-guanidinopropanoate hydrolase: 127834438, 127834590.
* L-Arginine <=> Octopine. Octopine + NAD+ + H2O <=> L-Arginine + Pyruvate + NADH + H+ (R00562, EC 1.5.1.11). Catalysed by D-octopine dehydrogenase: 127862474, 127862524.
* L-Citrulline <=> L-Arginine. 2 L-Arginine + 4 Oxygen + 3 NADPH + 3 H+ <=> 2 Nitric oxide + 2 L-Citrulline + 3 NADP+ + 4 H2O (R00557, EC 1.14.13.39). Catalysed by nitric-oxide synthase, brain: 127856546.
* Pyridoxal phosphate <=> Pyridoxamine phosphate. Pyridoxamine phosphate + H2O + Oxygen <=> Pyridoxal phosphate + Ammonia + Hydrogen peroxide (R00277, EC 1.4.3.5). Catalysed by pyridoxamine 5'-phosphate oxidase: 127855451.
* Pyridoxamine phosphate <=> Pyridoxamine. ATP + Pyridoxamine <=> ADP + Pyridoxamine phosphate (R02493, EC 2.7.1.35). Catalysed by pyridoxine kinase: 127849009.
* Pyridoxamine phosphate <=> Pyridoxamine. Pyridoxamine + Orthophosphate <=> Pyridoxamine phosphate + H2O (R02494, EC 3.1.3.74). Catalysed by pyridoxal phosphate phosphatase PHOSPHO2: 127854426.
* D-Gluconic acid <=> D-Glucono-1,5-lactone. D-Glucono-1,5-lactone + H2O <=> D-Gluconic acid (R01519, EC 3.1.1.17). Catalysed by gluconolactonase: 127835166, 127836009, 127863109, 127863118.
* D-Gluconic acid <=> 6-Phospho-D-gluconate. ATP + D-Gluconic acid <=> ADP + 6-Phospho-D-gluconate (R01737, EC 2.7.1.12). Catalysed by gluconokinase: 127871546, 127871557.
* O-Phospho-L-serine <=> L-Cysteine. O-Phospho-L-serine + Hydrogen sulfide <=> L-Cysteine + Orthophosphate (R07274, EC 2.5.1.47). Catalysed by cysteine synthase: 127874893.
* Tryptamine <=> Indole-3-acetaldehyde. Tryptamine + H2O + Oxygen <=> Indole-3-acetaldehyde + Ammonia + Hydrogen peroxide (R02173, EC 1.4.3.22, 1.4.3.4). Catalysed by monoamine oxidase: 127836326, 127868780, 127868781; diamine oxidase: 127833438, 127834717, 127860907, 127862483, 127862519, 127862527, 127871114, 127874330, 127878945, 127880334, 127880335, 127880336.
* 11beta-Hydroxyandrost-4-ene-3,17-dione <=> Adrenosterone. 11beta-Hydroxyandrost-4-ene-3,17-dione + NADP+ <=> Adrenosterone + NADPH + H+ (R04758, EC 1.1.1.146). Catalysed by corticosteroid 11-beta-dehydrogenase isozyme 1: 127867689.
* Androstenedione <=> 5alpha-Androstane-3,17-dione. 5alpha-Androstane-3,17-dione + NADP+ <=> Androstenedione + NADPH + H+ (R10242, EC 1.3.1.22). Catalysed by 3-oxo-5-alpha-steroid 4-dehydrogenase 3 / polyprenol reductase: 127840096, 127876108.
* Androsterone <=> 5alpha-Androstane-3,17-dione. Androsterone + NAD+ <=> 5alpha-Androstane-3,17-dione + NADH + H+ (R02476, EC 1.1.1.239). Catalysed by 17beta-estradiol 17-dehydrogenase / all-trans-retinol dehydrogenase (NAD+) / 3alpha(17beta)-hydroxysteroid dehydrogenase (NAD+): 127855977.
* Estrone <=> Estradiol-17beta. Estradiol-17beta + NAD+ <=> Estrone + NADH + H+ (R02352, EC 1.1.1.62). Catalysed by 17beta-estradiol 17-dehydrogenase / very-long-chain 3-oxoacyl-CoA reductase: 127871957; 17beta-estradiol 17-dehydrogenase / 3alpha(17beta)-hydroxysteroid dehydrogenase (NAD+): 127865204; 17beta-estradiol 17-dehydrogenase / all-trans-retinol dehydrogenase (NAD+) / 3alpha(17beta)-hydroxysteroid dehydrogenase (NAD+): 127855977; 17beta-estradiol 17-dehydrogenase / 3alpha(17beta)-hydroxysteroid dehydrogenase (NAD+) / 3-oxoacyl-[acyl-carrier protein] reductase alpha subunit: 127837587; 17beta-estradiol 17-dehydrogenase / 3beta-hydroxysteroid 3-dehydrogenase: 127855231.
* Estradiol-17beta <=> Estriol. Estradiol-17beta + H+ + Oxygen + NADPH <=> Estriol + NADP+ + H2O (R03089, EC 1.14.14.1). Catalysed by cytochrome P450 family 1 subfamily A1: 127850854.
* Estriol <=> 16alpha-Hydroxyestrone. Estriol + NAD+ <=> 16alpha-Hydroxyestrone + NADH + H+ (R04681, EC 1.1.1.62). Catalysed by 17beta-estradiol 17-dehydrogenase / very-long-chain 3-oxoacyl-CoA reductase: 127871957; 17beta-estradiol 17-dehydrogenase / 3alpha(17beta)-hydroxysteroid dehydrogenase (NAD+): 127865204; 17beta-estradiol 17-dehydrogenase / all-trans-retinol dehydrogenase (NAD+) / 3alpha(17beta)-hydroxysteroid dehydrogenase (NAD+): 127855977; 17beta-estradiol 17-dehydrogenase / 3alpha(17beta)-hydroxysteroid dehydrogenase (NAD+) / 3-oxoacyl-[acyl-carrier protein] reductase alpha subunit: 127837587; 17beta-estradiol 17-dehydrogenase / 3beta-hydroxysteroid 3-dehydrogenase: 127855231.
* Estriol <=> 16alpha-Hydroxyestrone. Estriol + NADP+ <=> 16alpha-Hydroxyestrone + NADPH + H+ (R04682, EC 1.1.1.62). Catalysed by 17beta-estradiol 17-dehydrogenase / very-long-chain 3-oxoacyl-CoA reductase: 127871957; 17beta-estradiol 17-dehydrogenase / 3alpha(17beta)-hydroxysteroid dehydrogenase (NAD+): 127865204; 17beta-estradiol 17-dehydrogenase / all-trans-retinol dehydrogenase (NAD+) / 3alpha(17beta)-hydroxysteroid dehydrogenase (NAD+): 127855977; 17beta-estradiol 17-dehydrogenase / 3alpha(17beta)-hydroxysteroid dehydrogenase (NAD+) / 3-oxoacyl-[acyl-carrier protein] reductase alpha subunit: 127837587; 17beta-estradiol 17-dehydrogenase / 3beta-hydroxysteroid 3-dehydrogenase: 127855231.
* Estrone <=> Estradiol-17beta. Estradiol-17beta + NADP+ <=> Estrone + NADPH + H+ (R02353, EC 1.1.1.62). Catalysed by 17beta-estradiol 17-dehydrogenase / very-long-chain 3-oxoacyl-CoA reductase: 127871957; 17beta-estradiol 17-dehydrogenase / 3alpha(17beta)-hydroxysteroid dehydrogenase (NAD+): 127865204; 17beta-estradiol 17-dehydrogenase / all-trans-retinol dehydrogenase (NAD+) / 3alpha(17beta)-hydroxysteroid dehydrogenase (NAD+): 127855977; 17beta-estradiol 17-dehydrogenase / 3alpha(17beta)-hydroxysteroid dehydrogenase (NAD+) / 3-oxoacyl-[acyl-carrier protein] reductase alpha subunit: 127837587; 17beta-estradiol 17-dehydrogenase / 3beta-hydroxysteroid 3-dehydrogenase: 127855231.
* Estrone <=> 16alpha-Hydroxyestrone. Estrone + H+ + Oxygen + NADPH <=> 16alpha-Hydroxyestrone + NADP+ + H2O (R02356, EC 1.14.14.1). Catalysed by cytochrome P450 family 3 subfamily A: 127835578, 127841943, 127841950, 127847180, 127855620, 127857890, 127858022, 127862317, 127866046, 127868518, 127870881, 127872351, 127882098.
* Thymine <=> Thymidine. Thymidine + Orthophosphate <=> Thymine + 2-Deoxy-D-ribose 1-phosphate (R01570, EC 2.4.2.4). Catalysed by thymidine phosphorylase: 127850874.
* Thymidine <=> dTMP. ATP + Thymidine <=> ADP + dTMP (R01567, EC 2.7.1.145, 2.7.1.21). Catalysed by thymidine kinase: 127846510, 127866750, 127868910, 127882073; deoxynucleoside kinase: 127865105.
* dTMP <=> dTDP. dTDP + H2O <=> dTMP + Orthophosphate (R02092, EC 3.6.1.5). Catalysed by apyrase: 127842415.
* dTDP <=> dTTP. dTTP + H2O <=> dTDP + Orthophosphate (R02095, EC 3.6.1.5). Catalysed by apyrase: 127842415.
* Thymidine <=> dTMP. dTMP + H2O <=> Thymidine + Orthophosphate (R01569, EC 3.1.3.5, 3.1.3.89). Catalysed by 5'-nucleotidase: 127840975, 127843595, 127848211, 127868164; 5'-deoxynucleotidase: 127864535; 5'-nucleotidase: 127850985, 127851399, 127851715.
* Biotin <=> Biotinyl-5'-AMP. ATP + Biotin <=> Diphosphate + Biotinyl-5'-AMP (R01074, EC 6.3.4.10, 6.3.4.11, 6.3.4.15, 6.3.4.9). Catalysed by biotin---protein ligase: 127852785.
* Biotinyl-5'-AMP <=> Holo-[carboxylase]. Biotinyl-5'-AMP + Apo-[carboxylase] <=> AMP + Holo-[carboxylase] (R05145, EC 6.3.4.10, 6.3.4.11, 6.3.4.15, 6.3.4.9). Catalysed by biotin---protein ligase: 127852785.
* HCO3- <=> CO2. HCO3- + H+ <=> CO2 + H2O (R10092, EC 4.2.1.1). Catalysed by carbonic anhydrase: 127831061, 127831835, 127831956, 127831957, 127833229, 127834849, 127836408, 127836487, 127838768, 127840844, 127843141, 127843578, 127843579, 127847887, 127848800, 127861400, 127863700, 127864500, 127866489, 127866499, 127882283; carbonic anhydrase: 127838221, 127868281; carbonic anhydrase 2: 127834121, 127834123, 127834125, 127834555, 127836127, 127846145, 127846343, 127853895; carbonic anhydrase 4: 127871462, 127871465.
* Starch <=> alpha-D-Glucose. Starch + H2O <=> D-Glucose + Starch (R01790, EC 3.2.1.3). Catalysed by maltase-glucoamylase: 127861997.
* Starch <=> Dextrin. Starch <=> Dextrin + Maltose (R02112, EC 3.2.1.1). Catalysed by alpha-amylase: 127835004, 127857632, 127875398, 127875400, 127875401.
* Maltodextrin <=> Maltose. Maltodextrin + H2O <=> Maltose (R11262, EC 3.2.1.1). Catalysed by alpha-amylase: 127835004, 127857632, 127875398, 127875400, 127875401.
* Maltose <=> D-Glucose. Maltose + H2O <=> 2 D-Glucose (R00028, EC 3.2.1.20). Catalysed by maltase-glucoamylase: 127861997; lysosomal alpha-glucosidase: 127866390, 127866586.
* 6-Pyruvoyltetrahydropterin <=> 6-Lactoyl-5,6,7,8-tetrahydropterin. 6-Lactoyl-5,6,7,8-tetrahydropterin + NADP+ <=> 6-Pyruvoyltetrahydropterin + NADPH + H+ (R04285, EC 1.1.1.184, 1.1.1.21). Catalysed by aldehyde reductase: 127871482; carbonyl reductase 1: 127842014, 127842015, 127843653, 127844376, 127849219.
* 6-Lactoyl-5,6,7,8-tetrahydropterin <=> Tetrahydrobiopterin. Tetrahydrobiopterin + NADP+ <=> 6-Lactoyl-5,6,7,8-tetrahydropterin + NADPH + H+ (R01813, EC 1.1.1.153). Catalysed by sepiapterin reductase: 127855432, 127855892.
* Tetrahydrobiopterin <=> Dihydrobiopterin. Dihydrobiopterin + NADH + H+ <=> Tetrahydrobiopterin + NAD+ (R01793, EC 1.5.1.34). Catalysed by dihydropteridine reductase: 127841791, 127841792.
* 7,8-Dihydrobiopterin <=> Sepiapterin. 7,8-Dihydrobiopterin + NADP+ <=> Sepiapterin + NADPH + H+ (R02975, EC 1.1.1.153, 1.1.1.184). Catalysed by sepiapterin reductase: 127855432, 127855892; carbonyl reductase 1: 127842014, 127842015, 127843653, 127844376, 127849219.
* Tetrahydrobiopterin <=> Dihydrobiopterin. Dihydrobiopterin + NADPH + H+ <=> Tetrahydrobiopterin + NADP+ (R01794, EC 1.5.1.34). Catalysed by dihydropteridine reductase: 127841791, 127841792.
* Tetrahydrobiopterin <=> 4a-Hydroxytetrahydrobiopterin. L-Phenylalanine + Tetrahydrobiopterin + Oxygen <=> L-Tyrosine + 4a-Hydroxytetrahydrobiopterin (R07211, EC 1.14.16.1). Catalysed by phenylalanine-4-hydroxylase: 127850483.
* 4a-Hydroxytetrahydrobiopterin <=> Dihydrobiopterin. 4a-Hydroxytetrahydrobiopterin <=> Dihydrobiopterin + H2O (R04734, EC 4.2.1.96). Catalysed by 4a-hydroxytetrahydrobiopterin dehydratase: 127859987.
* Tetrahydrobiopterin <=> 4a-Hydroxytetrahydrobiopterin. L-Tyrosine + Tetrahydrobiopterin + Oxygen <=> 3,4-Dihydroxy-L-phenylalanine + 4a-Hydroxytetrahydrobiopterin (R07212, EC 1.14.16.2). Catalysed by tyrosine 3-monooxygenase: 127847910, 127848568.
* Tetrahydrobiopterin <=> 4a-Hydroxytetrahydrobiopterin. L-Tryptophan + Tetrahydrobiopterin + Oxygen <=> 5-Hydroxy-L-tryptophan + 4a-Hydroxytetrahydrobiopterin (R07213, EC 1.14.16.4). Catalysed by tryptophan 5-monooxygenase: 127852644, 127853382.
* Tetrahydrobiopterin <=> 6-(1'-Hydroxy-2'-oxopropyl)-tetrahydropterin. Tetrahydrobiopterin + NADP+ <=> 6-(1'-Hydroxy-2'-oxopropyl)-tetrahydropterin + NADPH + H+ (R11764, EC 1.1.1.21). Catalysed by aldehyde reductase: 127871482.
* 6-(1'-Hydroxy-2'-oxopropyl)-tetrahydropterin <=> 6-Pyruvoyltetrahydropterin. 6-(1'-Hydroxy-2'-oxopropyl)-tetrahydropterin + NADP+ <=> 6-Pyruvoyltetrahydropterin + NADPH + H+ (R11763, EC 1.1.1.153). Catalysed by sepiapterin reductase: 127855432, 127855892.
